One subsystem of Path2Models BMID000000140408, a genome-scale metabolic model of Salmonella enterica subsp. enterica serovar Paratyphi B: 13 reactions and 14 genes.
The model assigns no subsystems; reactions are grouped by the KEGG pathway of their KEGG reaction, so a group may be only a fragment of its pathway. Arrows are two-way because the pipeline did not curate directions.

- ATP(3-) + L-aspartate <=> adenosine 5'-(trihydrogen diphosphate) + (2S)-2-azaniumyl-4-oxo-4-(phosphonatooxy)butanoate in the intracellular. ATP:L-aspartate 4-phosphotransferase (EC 2.7.2.4), encoded by spq:SPAB_00002 or spq:SPAB_05082 or spq:SPAB_05199 or GCXI-5365. PMID 9847135.
- ATP(3-) + UDP-N-acetylmuramoyl-L-alanyl-D-gamma-glutamyl-meso-2,6-diaminoheptanedioate + D-alanyl-D-alanine <=> adenosine 5'-(trihydrogen diphosphate) + phosphate + UDP-N-acetylmuramoyl-L-alanyl-D-glutamyl-6-carboxy-L-lysyl-D-alanyl-D-alanine + protium(1+) in the intracellular. UDP-N-acetylmuramoyl-L-alanyl-D-glutamyl-meso-2,6-diaminoheptanedioate:D-alanyl-D-alanine ligase(ADP-forming) (EC 6.3.2.10), encoded by spq:SPAB_00158. PMID 9847135.
- ATP(3-) + UDP-N-acetylmuramoyl-L-alanyl-D-glutamate + (2R,6S)-2,6-diaminoheptanedioate <=> adenosine 5'-(trihydrogen diphosphate) + phosphate + UDP-N-acetylmuramoyl-L-alanyl-D-gamma-glutamyl-meso-2,6-diaminoheptanedioate + protium(1+) in the intracellular. UDP-N-acetylmuramoyl-L-alanyl-D-glutamate:(L)-meso-2,6-diaminoheptanedioate gamma-ligase (ADP-forming) (EC 6.3.2.13), encoded by spq:SPAB_00157. PMID 9847135.
- (2R,6S)-2,6-diaminoheptanedioate + protium(1+) <=> L-lysine + dioxidocarbon in the intracellular. meso-2,6-diaminoheptanedioate carboxy-lyase (L-lysine-forming) (EC 4.1.1.20), encoded by spq:SPAB_00611 or spq:SPAB_03752. PMID 9847135.
- (2S)-2-azaniumyl-4-oxo-4-(phosphonatooxy)butanoate + 2'-O-phosphonatoadenosine 5'-{3-[1-(3-carbamoyl-1,4-dihydropyridin-1-yl)-1,4-anhydro-D-ribitol-5-yl] diphosphate} + H(+) <=> (2S)-2-amino-4-oxobutanoic acid + phosphate + 2'-O-phosphonatoadenosine 5'-{3-[1-(3-carbamoylpyridinio)-1,4-anhydro-D-ribitol-5-yl] diphosphate} in the intracellular. L-Aspartate-4-semialdehyde:NADP+ oxidoreductase (phosphorylating) (EC 1.2.1.11), encoded by spq:SPAB_04395. PMID 9847135.
- L-homoserine + 2'-O-phosphonatoadenosine 5'-{3-[1-(3-carbamoylpyridinio)-1,4-anhydro-D-ribitol-5-yl] diphosphate} <=> (2S)-2-amino-4-oxobutanoic acid + 2'-O-phosphonatoadenosine 5'-{3-[1-(3-carbamoyl-1,4-dihydropyridin-1-yl)-1,4-anhydro-D-ribitol-5-yl] diphosphate} + H(+) in the intracellular. L-homoserine:NADP+ oxidoreductase (EC 1.1.1.3), encoded by spq:SPAB_00002 or spq:SPAB_05082. PMID 9847135.
- (2S)-2,3,4,5-tetrahydropyridine-2,6-dicarboxylate + 2'-O-phosphonatoadenosine 5'-{3-[1-(3-carbamoylpyridinio)-1,4-anhydro-D-ribitol-5-yl] diphosphate} <=> (S)-2,3-dihydrodipicolinate + 2'-O-phosphonatoadenosine 5'-{3-[1-(3-carbamoyl-1,4-dihydropyridin-1-yl)-1,4-anhydro-D-ribitol-5-yl] diphosphate} + H(+) in the intracellular. 2,3,4,5-Tetrahydrodipicolinate:NADP+ oxidoreductase (EC 1.3.1.26), encoded by spq:SPAB_00076. PMID 9847135.
- (2S)-2,3,4,5-tetrahydropyridine-2,6-dicarboxylate + adenosine 5'-{3-[1-(3-carbamoylpyridinio)-1,4-anhydro-D-ribitol-5-yl] diphosphate} <=> (S)-2,3-dihydrodipicolinate + adenosine 5'-{3-[1-(3-carbamoyl-1,4-dihydropyridin-1-yl)-1,4-anhydro-D-ribitol-5-yl] diphosphate} + H(+) in the intracellular. 2,3,4,5-Tetrahydrodipicolinate:NAD+ oxidoreductase (EC 1.3.1.26), encoded by spq:SPAB_00076. PMID 9847135.
- L-homoserine + adenosine 5'-{3-[1-(3-carbamoylpyridinio)-1,4-anhydro-D-ribitol-5-yl] diphosphate} <=> (2S)-2-amino-4-oxobutanoic acid + adenosine 5'-{3-[1-(3-carbamoyl-1,4-dihydropyridin-1-yl)-1,4-anhydro-D-ribitol-5-yl] diphosphate} + H(+) in the intracellular. L-Homoserine:NAD+ oxidoreductase (EC 1.1.1.3), encoded by spq:SPAB_00002 or spq:SPAB_05082. PMID 9847135.
- 3'-phosphonatoadenosine 5'-{3-[(3R)-4-{[3-({2-[(3-carboxylatopropanoyl)sulfanyl]ethyl}amino)-3-oxopropyl]amino}-3-hydroxy-2,2-dimethyl-4-oxobutyl]diphosphate} + (2S)-2,3,4,5-tetrahydropyridine-2,6-dicarboxylate + H2O <=> 3'-phosphonatoadenosine 5'-{3-[(3R)-3-hydroxy-2,2-dimethyl-4-oxo-4-({3-oxo-3-[(2-sulfanylethyl)amino]propyl}amino)butyl] diphosphate} + (2S)-2-(3-carboxylatopropanamido)-6-oxoheptanedioate in the intracellular. Succinyl-CoA:2,3,4,5-tetrahydropyridine-2,6-dicarboxylate N-succinyltransferase (EC 2.3.1.117), encoded by spq:SPAB_00272. PMID 9847135.
- (2S,6S)-2-azaniumyl-6-[(3-carboxylatopropanoyl)amino]heptanedioate + 2-oxopentanedioic acid <=> (2S)-2-(3-carboxylatopropanamido)-6-oxoheptanedioate + L-glutamate in the intracellular. N-Succinyl-L-2,6-diaminoheptanedioate:2-oxoglutarate amino-transferase (EC 2.6.1.17), encoded by spq:SPAB_04314. PMID 9847135.
- (2S,6S)-2-azaniumyl-6-[(3-carboxylatopropanoyl)amino]heptanedioate + H2O <=> butanedioic acid + (2S,6S)-2,6-diaminoheptanedioic acid in the intracellular. N-Succinyl-LL-2,6-diaminoheptanedioate amidohydrolase (EC 3.5.1.18), encoded by spq:SPAB_00466. PMID 9847135.
- (2S,6S)-2,6-diaminoheptanedioic acid <=> (2R,6S)-2,6-diaminoheptanedioate in the intracellular. LL-2,6-Diaminoheptanedioate 2-epimerase (EC 5.1.1.7), encoded by spq:SPAB_04899. PMID 9847135.

Subsystem: Lysine biosynthesis